Energy Metabolism in Bacteroides pectinophilus ATCC 43243
Subsystem of EMBL GEMs Bacteroides pectinophilus ATCC 43243, a genome-scale metabolic model of Bacteroides pectinophilus ATCC 43243. It holds 4 reactions and 1 gene.
The model file names no subsystems; reactions are grouped by the subsystem or pathway that their identifiers have in BiGG, VMH, KEGG or MetaCyc, so a group may be only a fragment of its pathway.

reaction | equation | compartment | EC | gene rule | PMID
FDH5r2pp: Formate Dehydrogenase (menaquinone-8) (periplasm) 2 protons | 3 H+ [cytosol] + Menaquinone 8 [cytosol] + Formate [periplasm] -> Menaquinol 8 [cytosol] + CO2 [periplasm] + 2 H+ [periplasm] | several | 1.2.2.1 | - | -
FERIRDe: Quinon:iron(III) oxidoreductase | 2 Fe3+ [extracellular space] + Ubiquinol [cytosol] -> 2 Fe2+ [extracellular space] + 2 H+ [extracellular space] + Ubiquinone [cytosol] | several | - | - | -
HYDFDN: Ferredoxin NADH linked hydrogenase | 3 H+ + NADH + Ferredoxin (reduced form 4:2) -> 2 H2 + NAD+ + Ferredoxin (oxidized form 4:2) | cytosol | - | - | -
NADHDH: NADH dehydrogenase | 3 H+ [cytosol] + NADH [cytosol] + Ubiquinone [cytosol] -> NAD+ [cytosol] + 2 H+ [extracellular space] + Ubiquinol [cytosol] | several | - | WP_008118757.1 | -